# Metabolic pathways - Vibrio syngnathi (part 8 of 8)
KEGG pathway vsy01100
Organism: Vibrio syngnathi (Prokaryotes > Bacteria > other Gammaproteobacteria > Vibrio)
Derived from the reference map by orthology, which does not show that the pathway is active here.

Further reactions:
* Globotriaosylceramide <=> Globoside. H2O + Globoside <=> N-Acetyl-D-galactosamine + Globotriaosylceramide (R05963, EC 3.2.1.52). Catalysed by hexosaminidase: exo_I, chb.
* GM3 <=> GM2. GM2 + H2O <=> GM3 + N-Acetyl-D-galactosamine (R06004, EC 3.2.1.52). Catalysed by hexosaminidase: exo_I, chb.
* 4-Deoxy-L-threo-hex-4-enopyranuronate <=> 5-Dehydro-4-deoxy-D-glucuronate (R13196, EC 4.2.99.25). Catalysed by unsaturated pyranuronate lyase: K08M4_12380.
* CDP-diacylglycerol <=> Phosphatidylglycerophosphate. CDP-diacylglycerol + sn-Glycerol 3-phosphate <=> CMP + Phosphatidylglycerophosphate (R01801, EC 2.7.8.5). Catalysed by CDP-diacylglycerol---glycerol-3-phosphate 3-phosphatidyltransferase: pgsA (K08M4_18390).
* Phosphatidylglycerophosphate <=> Phosphatidylglycerol. Phosphatidylglycerophosphate + H2O <=> Phosphatidylglycerol + Orthophosphate (R02029, EC 3.1.3.27). Catalysed by phosphatidylglycerophosphatase A: pgpA (K08M4_07020); phosphatidylglycerophosphatase B: pgpB (K08M4_41440).
* Cardiolipin <=> Phosphatidylglycerol. 2 Phosphatidylglycerol <=> Cardiolipin + Glycerol (R07390, EC 2.7.8.-). Catalysed by cardiolipin synthase A/B: cls_1 (K08M4_18630).
* Cardiolipin <=> Phosphatidylglycerol. Phosphatidylglycerol + Phosphatidylethanolamine <=> Cardiolipin + Ethanolamine (R11062, EC 2.7.8.-). Catalysed by cardiolipin synthase C: cls_2 (K08M4_37490).
* D-Glucose 6-phosphate <=> D-Fructose 6-phosphate (R00771, EC 5.3.1.9). Catalysed by glucose-6-phosphate isomerase: pgi.
* Lactosylceramide sulfate <=> Gangliotriaosylceramide-II3 sulfate. Gangliotriaosylceramide-II3 sulfate + H2O <=> Lactosylceramide sulfate + N-Acetyl-D-galactosamine (R12963, EC 3.2.1.52). Catalysed by hexosaminidase: exo_I, chb.
* Glutathione <=> Cys-Gly. Glutathione + H2O <=> Cys-Gly + L-Glutamate (R00494, EC 3.4.19.13). Catalysed by gamma-glutamyltranspeptidase / glutathione hydrolase: ggt (K08M4_00490).
* Cys-Gly <=> Glycine + L-Cysteine. Cys-Gly + H2O <=> L-Cysteine + Glycine (R00899, EC 3.4.11.1, 3.4.11.2, 3.4.11.23, 3.4.13.-). Catalysed by leucyl aminopeptidase: pepA (K08M4_03810); aminopeptidase N: pepN (K08M4_15680); dipeptidase D: pepD_1 (K08M4_06880); PepB aminopeptidase: pepB (K08M4_23790).
* Glutathione <=> (5-L-Glutamyl)-L-amino acid. Glutathione + L-Amino acid <=> Cys-Gly + (5-L-Glutamyl)-L-amino acid (R01262, EC 2.3.2.2). Catalysed by gamma-glutamyltranspeptidase / glutathione hydrolase: ggt.
* Glutathione <=> R-S-Glutathione. RX + Glutathione <=> Halide + R-S-Glutathione (R03522, EC 2.5.1.18). Catalysed by glutathione S-transferase: K08M4_14370, K08M4_35160, sspA_2 (K08M4_42070).
* R-S-Glutathione <=> R-S-Cysteinylglycine. R-S-Glutathione + H2O <=> R-S-Cysteinylglycine + L-Glutamate (R03916, EC 2.3.2.2). Catalysed by gamma-glutamyltranspeptidase / glutathione hydrolase: ggt.
* R-S-Cysteinylglycine <=> S-Substituted L-cysteine. R-S-Cysteinylglycine + H2O <=> S-Substituted L-cysteine + Glycine (R04951, EC 3.4.11.1, 3.4.11.2, 3.4.11.23, 3.4.13.-). Catalysed by leucyl aminopeptidase: pepA; aminopeptidase N: pepN; dipeptidase D: pepD_1; PepB aminopeptidase: pepB.
* Glutathione disulfide <=> Glutathione. 2 Glutathione + NADP+ <=> Glutathione disulfide + NADPH + H+ (R00115, EC 1.8.1.7). Catalysed by glutathione reductase (NADPH): K08M4_29070.
* Glutathione disulfide <=> Glutathione. Hydrogen peroxide + 2 Glutathione <=> Glutathione disulfide + 2 H2O (R00274, EC 1.11.1.9). Catalysed by glutathione peroxidase: K08M4_20390.
* Glutathione disulfide <=> Glutathione. 2 Glutathione + ROOH <=> Glutathione disulfide + H2O + ROH (R12578, EC 1.11.1.27). Catalysed by glutathione-dependent peroxiredoxin: K08M4_02400.
* Pyridoxal <=> Pyridoxal phosphate. Pyridoxal phosphate + H2O <=> Pyridoxal + Orthophosphate (R00173, EC 3.1.3.74). Catalysed by pyridoxal phosphatase: ybhA_2 (K08M4_31270); sugar-phosphatase / pyridoxal phosphatase: yigL.
* 4-Carboxy-4-hydroxy-2-oxoadipate <=> Oxaloacetate. 4-Carboxy-4-hydroxy-2-oxoadipate <=> Oxaloacetate + Pyruvate (R00350, EC 4.1.3.17). Catalysed by 4-hydroxy-4-methyl-2-oxoglutarate aldolase: proA_2.
* 4-Hydroxy-2-oxoglutarate <=> Glyoxylate. 4-Hydroxy-2-oxoglutarate <=> Pyruvate + Glyoxylate (R00470, EC 4.1.3.42). Catalysed by 2-dehydro-3-deoxyphosphogluconate aldolase / (4S)-4-hydroxy-2-oxoglutarate aldolase: eda_1, eda_2.
* L-Asparagine <=> L-Aspartate. L-Asparagine + H2O <=> L-Aspartate + Ammonia (R00485, EC 3.5.1.1). Catalysed by L-asparaginase: ansA (K08M4_09360); L-asparaginase / beta-aspartyl-peptidase: iaaA (K08M4_02720).
* L-Asparagine <=> L-Aspartate. ATP + L-Aspartate + L-Glutamine + H2O <=> AMP + Diphosphate + L-Asparagine + L-Glutamate (R00578, EC 6.3.5.4). Catalysed by asparagine synthase (glutamine-hydrolysing): asnB (K08M4_21440).
* ITP <=> IDP. ITP + H2O <=> IDP + Orthophosphate (R00719, EC 3.6.1.73). Catalysed by inosine/xanthosine triphosphatase: K08M4_24360.
* ITP <=> IMP. ITP + H2O <=> IMP + Diphosphate (R00720, EC 3.6.1.66). Catalysed by XTP/dITP diphosphohydrolase: rdgB; nucleoside triphosphate diphosphatase: mazG.
* ITP <=> IDP. ATP + IDP <=> ADP + ITP (R00722, EC 2.7.4.6). Catalysed by nucleoside-diphosphate kinase: K08M4_23780.
* Ethanol <=> Acetaldehyde. Ethanol + NAD+ <=> Acetaldehyde + NADH + H+ (R00754, EC 1.1.1.1). Catalysed by S-(hydroxymethyl)glutathione dehydrogenase / alcohol dehydrogenase: frmA; acetaldehyde dehydrogenase / alcohol dehydrogenase: adhE; alcohol dehydrogenase: adhB.
* D-Ribose <=> D-Ribose 5-phosphate. ATP + D-Ribose <=> ADP + D-Ribose 5-phosphate (R01051, EC 2.7.1.15). Catalysed by ribokinase: rbsK (K08M4_38840).
* ADP-ribose <=> D-Ribose 5-phosphate. ADP-ribose + H2O <=> AMP + D-Ribose 5-phosphate (R01054, EC 3.6.1.13, 3.6.1.-). Catalysed by ADP-ribose diphosphatase: nudF_1 (K08M4_25480), nudF_2 (K08M4_35670); ADP compounds hydrolase: nudE (K08M4_28320).
* Butanal <=> Butanoyl-CoA. Butanal + CoA + NAD+ <=> Butanoyl-CoA + NADH + H+ (R01172, EC 1.2.1.10). Catalysed by acetaldehyde dehydrogenase / alcohol dehydrogenase: adhE.
* O-Acetyl-L-homoserine <=> L-Homocysteine. O-Acetyl-L-homoserine + Hydrogen sulfide <=> L-Homocysteine + Acetate (R01287, EC 2.5.1.49). Catalysed by O-acetylhomoserine (thiol)-lyase: mdeA.
* 5-Methylcytosine <=> Thymine. 5-Methylcytosine + H2O <=> Thymine + Ammonia (R01411, EC 3.5.4.1). Catalysed by cytosine/creatinine deaminase: codA.
* Cob(I)alamin <=> Cobamide coenzyme. ATP + Cob(I)alamin <=> Triphosphate + Cobamide coenzyme (R01492, EC 2.5.1.17). Catalysed by cob(I)alamin adenosyltransferase: btuR.
* Deoxycytidine <=> dCMP. dCMP + H2O <=> Deoxycytidine + Orthophosphate (R01664, EC 3.1.3.5, 3.1.3.89, 3.1.3.-). Catalysed by 5'-nucleotidase: K08M4_37560; 5'/3'-nucleotidase: surE; 5'-deoxynucleotidase: K08M4_20790; pyrimidine 5'-nucleotidase: yjjG_2; 5'-nucleotidase / UDP-sugar diphosphatase: yfkN.
* Pyridoxal <=> Pyridoxamine. Pyridoxamine + H2O + Oxygen <=> Pyridoxal + Ammonia + Hydrogen peroxide (R01710, EC 1.4.3.5). Catalysed by pyridoxamine 5'-phosphate oxidase: pdxH.
* Pyridoxal <=> Pyridoxine. Pyridoxine + Oxygen <=> Pyridoxal + Hydrogen peroxide (R01711, EC 1.4.3.5). Catalysed by pyridoxamine 5'-phosphate oxidase: pdxH.
* (R)-S-Lactoylglutathione <=> (R)-Lactate. (R)-S-Lactoylglutathione + H2O <=> Glutathione + (R)-Lactate (R01736, EC 3.1.2.6). Catalysed by hydroxyacylglutathione hydrolase: K08M4_18040, gloB (K08M4_22300).
* O-Acetyl-L-homoserine <=> L-Homoserine. Acetyl-CoA + L-Homoserine <=> CoA + O-Acetyl-L-homoserine (R01776, EC 2.3.1.31). Catalysed by homoserine O-succinyltransferase/O-acetyltransferase: metA.
* D-Glucosamine <=> D-Glucosamine 6-phosphate. ATP + D-Glucosamine <=> ADP + D-Glucosamine 6-phosphate (R01961, EC 2.7.1.8). Catalysed by glucosamine kinase: gspK_1 (K08M4_05890).
* O-Acetyl-L-homoserine <=> L-Homocysteine. O-Acetyl-L-homoserine + Thiosulfate + Thioredoxin + H+ <=> L-Homocysteine + Sulfite + Thioredoxin disulfide + Acetate (R02026). Catalysed by cystathionine gamma-synthase: metB; O-acetylhomoserine (thiol)-lyase: mdeA.
* Nicotinamide-beta-riboside <=> Nicotinamide. Nicotinamide-beta-riboside + Orthophosphate <=> Nicotinamide + alpha-D-Ribose 1-phosphate (R02294, EC 2.4.2.1). Catalysed by purine-nucleoside phosphorylase: deoD1, deoD.
* Nicotinamide-beta-riboside <=> Nicotinamide D-ribonucleotide. Nicotinamide D-ribonucleotide + H2O <=> Nicotinamide-beta-riboside + Orthophosphate (R02323, EC 3.1.3.5). Catalysed by 5'-nucleotidase: K08M4_37560; 5'/3'-nucleotidase: surE; 5'-nucleotidase / UDP-sugar diphosphatase: yfkN.
* Nicotinamide D-ribonucleotide <=> NAD+. NAD+ + H2O <=> AMP + Nicotinamide D-ribonucleotide (R00103, EC 3.6.1.22, 3.6.1.9). Catalysed by NAD+ diphosphatase: nudC; nucleoside triphosphate diphosphatase: mazG.
* Nicotinamide D-ribonucleotide <=> NAD+. ATP + Nicotinamide D-ribonucleotide <=> Diphosphate + NAD+ (R00137, EC 2.7.7.18). Catalysed by nicotinate-nucleotide adenylyltransferase: nadD.
* Nicotinamide D-ribonucleotide <=> Nicotinate D-ribonucleotide. Nicotinamide D-ribonucleotide + H2O <=> Nicotinate D-ribonucleotide + Ammonia (R02322, EC 3.5.1.42). Catalysed by nicotinamide-nucleotide amidase: pncC (K08M4_05050).
* Deoxycytidine <=> Deoxyuridine. Deoxycytidine + H2O <=> Deoxyuridine + Ammonia (R02485, EC 3.5.4.5). Catalysed by cytidine deaminase: cdd.
* Deoxyuridine <=> dUMP. ATP + Deoxyuridine <=> ADP + dUMP (R02099, EC 2.7.1.21). Catalysed by thymidine kinase: K08M4_18910.
* Deoxyuridine <=> dUMP. dUMP + H2O <=> Deoxyuridine + Orthophosphate (R02102, EC 3.1.3.5, 3.1.3.89, 3.1.3.-). Catalysed by 5'-nucleotidase: K08M4_37560; 5'/3'-nucleotidase: surE; 5'-deoxynucleotidase: K08M4_20790; pyrimidine 5'-nucleotidase: yjjG_2; 5'-nucleotidase / UDP-sugar diphosphatase: yfkN.
* Deoxyuridine <=> Uracil. Deoxyuridine + Orthophosphate <=> Uracil + 2-Deoxy-D-ribose 1-phosphate (R02484, EC 2.4.2.3, 2.4.2.4, 2.4.2.1). Catalysed by uridine phosphorylase: udp; thymidine phosphorylase: deoA; purine-nucleoside phosphorylase: deoD1, deoD.
* (R)-S-Lactoylglutathione <=> Methylglyoxal. (R)-S-Lactoylglutathione <=> Glutathione + Methylglyoxal (R02530, EC 4.4.1.5). Catalysed by lactoylglutathione lyase: gloA_1 (K08M4_09680), gloA_2 (K08M4_19990), K08M4_30820.
* beta-D-Fructose 6-phosphate <=> alpha-D-Glucose 6-phosphate. alpha-D-Glucose 6-phosphate <=> beta-D-Fructose 6-phosphate (R02740, EC 5.3.1.9). Catalysed by glucose-6-phosphate isomerase: pgi.
* 2-Deoxy-D-ribose 1-phosphate <=> 2-Deoxy-D-ribose 5-phosphate (R02749, EC 5.4.2.7). Catalysed by phosphopentomutase: deoB.
* 2-Deoxy-D-ribose 5-phosphate <=> D-Glyceraldehyde 3-phosphate. 2-Deoxy-D-ribose 5-phosphate <=> D-Glyceraldehyde 3-phosphate + Acetaldehyde (R01066, EC 4.1.2.4). Catalysed by deoxyribose-phosphate aldolase: deoC (K08M4_06420).
* 2-Deoxy-D-ribose 5-phosphate <=> Deoxyribose. 2-Deoxy-D-ribose 5-phosphate + ADP <=> Deoxyribose + ATP (R02750, EC 2.7.1.15). Catalysed by ribokinase: rbsK.
* 3-Oxoacyl-[acyl-carrier protein] <=> (3R)-3-Hydroxyacyl-[acyl-carrier protein]. (3R)-3-Hydroxyacyl-[acyl-carrier protein] + NADP+ <=> 3-Oxoacyl-[acyl-carrier protein] + NADPH + H+ (R02767, EC 1.1.1.100). Catalysed by 3-oxoacyl-[acyl-carrier protein] reductase: fabG_1, fabG_2.
* (3R)-3-Hydroxyacyl-[acyl-carrier protein] <=> trans-2,3-Dehydroacyl-[acyl-carrier protein]. (3R)-3-Hydroxyacyl-[acyl-carrier protein] <=> trans-2,3-Dehydroacyl-[acyl-carrier protein] + H2O (R10208, EC 4.2.1.59). Catalysed by 3-hydroxyacyl-[acyl-carrier protein] dehydratase / trans-2-decenoyl-[acyl-carrier protein] isomerase: fabA; 3-hydroxyacyl-[acyl-carrier-protein] dehydratase: fabZ.
* UDP-N-acetylmuramoyl-L-alanine <=> UDP-N-acetylmuramoyl-L-alanyl-D-glutamate. ATP + UDP-N-acetylmuramoyl-L-alanine + D-Glutamate <=> ADP + Orthophosphate + UDP-N-acetylmuramoyl-L-alanyl-D-glutamate (R02783, EC 6.3.2.9). Catalysed by UDP-N-acetylmuramoylalanine--D-glutamate ligase: murD (K08M4_25200).
* UDP-N-acetylmuramoyl-L-alanyl-gamma-D-glutamyl-L-lysine <=> UDPMurNAc(oyl-L-Ala-D-gamma-Glu-L-Lys-D-Ala-D-Ala). ATP + UDP-N-acetylmuramoyl-L-alanyl-gamma-D-glutamyl-L-lysine + D-Alanyl-D-alanine <=> ADP + Orthophosphate + UDPMurNAc(oyl-L-Ala-D-gamma-Glu-L-Lys-D-Ala-D-Ala) (R04573, EC 6.3.2.10). Catalysed by UDP-N-acetylmuramoyl-tripeptide--D-alanyl-D-alanine ligase: murF.
* UDPMurNAc(oyl-L-Ala-D-gamma-Glu-L-Lys-D-Ala-D-Ala) <=> MurAc(oyl-L-Ala-D-gamma-Glu-L-Lys-D-Ala-D-Ala)-diphospho-undecaprenol. UDPMurNAc(oyl-L-Ala-D-gamma-Glu-L-Lys-D-Ala-D-Ala) + di-trans,poly-cis-Undecaprenyl phosphate <=> UMP + MurAc(oyl-L-Ala-D-gamma-Glu-L-Lys-D-Ala-D-Ala)-diphospho-undecaprenol (R05629, EC 2.7.8.13). Catalysed by phospho-N-acetylmuramoyl-pentapeptide-transferase: mraY.
* MurAc(oyl-L-Ala-D-gamma-Glu-L-Lys-D-Ala-D-Ala)-diphospho-undecaprenol <=> Undecaprenyl-diphospho-N-acetylmuramoyl-(N-acetylglucosamine)-L-alanyl-gamma-D-glutamyl-L-lysyl-D-alanyl-D-alanine. MurAc(oyl-L-Ala-D-gamma-Glu-L-Lys-D-Ala-D-Ala)-diphospho-undecaprenol + UDP-N-acetyl-alpha-D-glucosamine <=> Undecaprenyl-diphospho-N-acetylmuramoyl-(N-acetylglucosamine)-L-alanyl-gamma-D-glutamyl-L-lysyl-D-alanyl-D-alanine + UDP (R05662, EC 2.4.1.227). Catalysed by UDP-N-acetylglucosamine--N-acetylmuramyl-(pentapeptide) pyrophosphoryl-undecaprenol N-acetylglucosamine transferase: murG.
* XTP <=> Xanthosine 5'-phosphate. XTP + H2O <=> Xanthosine 5'-phosphate + Diphosphate (R02720, EC 3.6.1.66). Catalysed by XTP/dITP diphosphohydrolase: rdgB.
* Pantetheine <=> Pantetheine 4'-phosphate. ATP + Pantetheine <=> ADP + Pantetheine 4'-phosphate (R02971, EC 2.7.1.33). Catalysed by type I pantothenate kinase: coaA.
* UDP-N-acetylmuramoyl-L-alanine <=> UDP-N-acetylmuramate. ATP + UDP-N-acetylmuramate + L-Alanine <=> ADP + Orthophosphate + UDP-N-acetylmuramoyl-L-alanine (R03193, EC 6.3.2.8). Catalysed by UDP-N-acetylmuramate--alanine ligase: murC (K08M4_25170).
* O-Acetyl-L-homoserine <=> L-Cystathionine. O-Acetyl-L-homoserine + L-Cysteine <=> L-Cystathionine + Acetate (R03217, EC 2.5.1.48). Catalysed by cystathionine gamma-synthase: metB.
* 2',3'-Cyclic AMP <=> 3'-AMP. 2',3'-Cyclic AMP + H2O <=> 3'-AMP (R03537, EC 3.1.4.16). Catalysed by 2',3'-cyclic-nucleotide 2'-phosphodiesterase / 3'-nucleotidase: cpdB (K08M4_03240).
* 3'-AMP <=> Adenosine. 3'-AMP + H2O <=> Adenosine + Orthophosphate (R01562, EC 3.1.3.6). Catalysed by 2',3'-cyclic-nucleotide 2'-phosphodiesterase / 3'-nucleotidase: cpdB; 5'/3'-nucleotidase: surE.
* 2',3'-Cyclic UMP <=> 3'-UMP. 2',3'-Cyclic UMP + H2O <=> 3'-UMP (R03538, EC 3.1.4.16). Catalysed by 2',3'-cyclic-nucleotide 2'-phosphodiesterase / 3'-nucleotidase: cpdB.
* 3'-UMP <=> Uridine. 3'-UMP + H2O <=> Uridine + Orthophosphate (R01877, EC 3.1.3.6). Catalysed by 2',3'-cyclic-nucleotide 2'-phosphodiesterase / 3'-nucleotidase: cpdB; 5'/3'-nucleotidase: surE.
* Carbamate <=> Carbamoyl phosphate. ATP + Carbamate <=> ADP + Carbamoyl phosphate (R01395, EC 2.7.2.2, 6.3.5.5). Catalysed by carbamate kinase: arcC2_1, arcC2_2; carbamoyl-phosphate synthase large subunit: carB; carbamoyl-phosphate synthase small subunit: carA.
* Glutaminyl-tRNA <=> L-Glutamine. ATP + L-Glutamine + tRNA(Gln) <=> AMP + Diphosphate + Glutaminyl-tRNA (R03652, EC 6.1.1.18). Catalysed by glutaminyl-tRNA synthetase: glnS (K08M4_21390).
* Phylloquinone <=> Phylloquinol. Phylloquinone + NADH + H+ <=> Phylloquinol + NAD+ (R03816, EC 1.6.5.2). Catalysed by NAD(P)H dehydrogenase (quinone): K08M4_22160.
* 2',3'-Cyclic CMP <=> 3'-CMP. 2',3'-Cyclic CMP + H2O <=> 3'-CMP (R03929, EC 3.1.4.16). Catalysed by 2',3'-cyclic-nucleotide 2'-phosphodiesterase / 3'-nucleotidase: cpdB.
* 3'-CMP <=> Cytidine. 3'-CMP + H2O <=> Cytidine + Orthophosphate (R02370, EC 3.1.3.6). Catalysed by 2',3'-cyclic-nucleotide 2'-phosphodiesterase / 3'-nucleotidase: cpdB; 5'/3'-nucleotidase: surE.
* 3-Hydroxyisovaleryl-CoA <=> 3-Methylcrotonyl-CoA. 3-Hydroxyisovaleryl-CoA <=> 3-Methylcrotonyl-CoA + H2O (R04137, EC 4.2.1.17). Catalysed by 3-hydroxyacyl-CoA dehydrogenase / enoyl-CoA hydratase / 3-hydroxybutyryl-CoA epimerase: fadJ; 3-hydroxyacyl-CoA dehydrogenase / enoyl-CoA hydratase / 3-hydroxybutyryl-CoA epimerase / enoyl-CoA isomerase: fadB.
* 2-Aminoethylphosphonate <=> Phosphonoacetaldehyde. 2-Aminoethylphosphonate + Pyruvate <=> Phosphonoacetaldehyde + L-Alanine (R04152, EC 2.6.1.37). Catalysed by 2-aminoethylphosphonate-pyruvate transaminase: phnW (K08M4_33670).
* Globoside <=> alpha-D-Galactosyl-(1->4)-beta-D-galactosyl-(1->4)-beta-D-glucosyl-(1<->1)-ceramide. alpha-D-Galactosyl-(1->4)-beta-D-galactosyl-(1->4)-beta-D-glucosyl-(1<->1)-ceramide + N-Acetyl-D-galactosamine <=> Globoside + H2O (R04184, EC 3.2.1.52). Catalysed by hexosaminidase: exo_I, chb.
* (2S,3S)-3-Hydroxy-2-methylbutanoyl-CoA <=> 2-Methylacetoacetyl-CoA. (2S,3S)-3-Hydroxy-2-methylbutanoyl-CoA + NAD+ <=> 2-Methylacetoacetyl-CoA + NADH + H+ (R04203, EC 1.1.1.35). Catalysed by 3-hydroxyacyl-CoA dehydrogenase / enoyl-CoA hydratase / 3-hydroxybutyryl-CoA epimerase: fadJ; 3-hydroxyacyl-CoA dehydrogenase / enoyl-CoA hydratase / 3-hydroxybutyryl-CoA epimerase / enoyl-CoA isomerase: fadB.
* (2S,3S)-3-Hydroxy-2-methylbutanoyl-CoA <=> 2-Methylbut-2-enoyl-CoA. (2S,3S)-3-Hydroxy-2-methylbutanoyl-CoA <=> 2-Methylbut-2-enoyl-CoA + H2O (R04204, EC 4.2.1.17). Catalysed by 3-hydroxyacyl-CoA dehydrogenase / enoyl-CoA hydratase / 3-hydroxybutyryl-CoA epimerase: fadJ; 3-hydroxyacyl-CoA dehydrogenase / enoyl-CoA hydratase / 3-hydroxybutyryl-CoA epimerase / enoyl-CoA isomerase: fadB.
* N-Acetyl-D-galactosaminyl-(N-acetylneuraminyl)-D-galactosyl-D-glucosylceramide <=> GM3. N-Acetyl-D-galactosaminyl-(N-acetylneuraminyl)-D-galactosyl-D-glucosylceramide + H2O <=> GM3 + N-Acetyl-D-galactosamine (R04586, EC 3.2.1.52). Catalysed by hexosaminidase: exo_I, chb.
* L-Selenocysteine <=> L-Selenocystathionine. O-Phosphorylhomoserine + L-Selenocysteine <=> L-Selenocystathionine + Orthophosphate (R04944, EC 2.5.1.48). Catalysed by cystathionine gamma-synthase: metB.
* L-Selenocystathionine <=> Selenohomocysteine. L-Selenocystathionine + H2O <=> Selenohomocysteine + Ammonia + Pyruvate (R04941, EC 4.4.1.13). Catalysed by cysteine-S-conjugate beta-lyase: metC.
* Selenohomocysteine <=> L-Selenomethionine. Selenohomocysteine + 5-Methyltetrahydropteroyltri-L-glutamate <=> L-Selenomethionine + Tetrahydropteroyltri-L-glutamate (R09365, EC 2.1.1.13, 2.1.1.14). Catalysed by 5-methyltetrahydrofolate--homocysteine methyltransferase: metH; 5-methyltetrahydropteroyltriglutamate--homocysteine methyltransferase: metE, xecA1.
* L-Selenomethionine <=> Selenomethionyl-tRNA(Met). ATP + L-Selenomethionine + tRNA(Met) <=> AMP + Diphosphate + Selenomethionyl-tRNA(Met) (R04773, EC 6.1.1.10). Catalysed by methionyl-tRNA synthetase: metG (K08M4_10070).
* L-Selenocysteine <=> L-Selenocystathionine. O-Succinyl-L-homoserine + L-Selenocysteine <=> L-Selenocystathionine + Succinate (R04946, EC 2.5.1.48). Catalysed by cystathionine gamma-synthase: metB.
* GA2 <=> Lactosylceramide. GA2 + H2O <=> Lactosylceramide + N-Acetyl-D-galactosamine (R03492, EC 3.2.1.52). Catalysed by hexosaminidase: exo_I, chb.
* 2',3'-Cyclic GMP <=> Guanosine 3'-phosphate. 2',3'-Cyclic GMP + H2O <=> Guanosine 3'-phosphate (R05135, EC 3.1.4.16). Catalysed by 2',3'-cyclic-nucleotide 2'-phosphodiesterase / 3'-nucleotidase: cpdB.
* Guanosine 3'-phosphate <=> Guanosine. Guanosine 3'-phosphate + H2O <=> Guanosine + Orthophosphate (R02148, EC 3.1.3.6). Catalysed by 2',3'-cyclic-nucleotide 2'-phosphodiesterase / 3'-nucleotidase: cpdB; 5'/3'-nucleotidase: surE.
* trans-3-Chloroallyl aldehyde <=> trans-3-Chloro-2-propene-1-ol. trans-3-Chloro-2-propene-1-ol + NAD+ <=> trans-3-Chloroallyl aldehyde + NADH + H+ (R05233, EC 1.1.1.1). Catalysed by S-(hydroxymethyl)glutathione dehydrogenase / alcohol dehydrogenase: frmA; acetaldehyde dehydrogenase / alcohol dehydrogenase: adhE; alcohol dehydrogenase: adhB.
* cis-3-Chloroallyl aldehyde <=> cis-3-Chloro-2-propene-1-ol. cis-3-Chloro-2-propene-1-ol + NAD+ <=> cis-3-Chloroallyl aldehyde + NADH + H+ (R05234, EC 1.1.1.1). Catalysed by S-(hydroxymethyl)glutathione dehydrogenase / alcohol dehydrogenase: frmA; acetaldehyde dehydrogenase / alcohol dehydrogenase: adhE; alcohol dehydrogenase: adhB.
* Reduced riboflavin <=> Riboflavin. Reduced riboflavin + NADP+ <=> Riboflavin + NADPH + H+ (R05707, EC 1.5.1.41). Catalysed by NAD(P)H-flavin reductase: fre.
* Cobalt-precorrin 3 <=> Cobalt-precorrin 4. Cobalt-precorrin 3 + S-Adenosyl-L-methionine <=> Cobalt-precorrin 4 + S-Adenosyl-L-homocysteine (R05809, EC 2.1.1.131). Catalysed by precorrin-3B C17-methyltransferase / cobalt-factor III methyltransferase: cbiH.
* L-Allothreonine <=> Glycine. L-Allothreonine <=> Glycine + Acetaldehyde (R06171, EC 4.1.2.48). Catalysed by threonine aldolase: ltaE.
* Reduced riboflavin <=> Riboflavin. Reduced riboflavin + NAD+ <=> Riboflavin + NADH + H+ (R09750, EC 1.5.1.41). Catalysed by NAD(P)H-flavin reductase: fre.
* Linamarin <=> Acetone cyanohydrin. Linamarin + H2O <=> Acetone cyanohydrin + beta-D-Glucose (R10040, EC 3.2.1.21). Catalysed by beta-glucosidase: bglX; beta-glucosidase: bglB.
* (S)-2-Aminobutanoate <=> 2-Oxobutanoate. (S)-2-Aminobutanoate + 2-Oxoglutarate <=> 2-Oxobutanoate + L-Glutamate (R10991, EC 2.6.1.42). Catalysed by branched-chain amino acid aminotransferase: ilvE.
* (S)-2-Aminobutanoate <=> gamma-L-Glutamyl-L-2-aminobutyrate. ATP + L-Glutamate + (S)-2-Aminobutanoate <=> ADP + Orthophosphate + gamma-L-Glutamyl-L-2-aminobutyrate (R10993, EC 6.3.2.2). Catalysed by glutamate---cysteine ligase: gshA.
* gamma-L-Glutamyl-L-2-aminobutyrate <=> Ophthalmate. ATP + gamma-L-Glutamyl-L-2-aminobutyrate + Glycine <=> ADP + Orthophosphate + Ophthalmate (R10994, EC 6.3.2.3). Catalysed by glutathione synthase: gshB.
* Isomaltose <=> D-Glucose. Isomaltose + H2O <=> alpha-D-Glucose + D-Glucose (R01718, EC 3.2.1.10). Catalysed by oligo-1,6-glucosidase: malL.
* H. pylori KDO2-lipid IVA <=> Stearoyl-KDO2-lipid IVA. Octadecanoyl-[acyl-carrier protein] + H. pylori KDO2-lipid IVA <=> Stearoyl-KDO2-lipid IVA + Acyl-carrier protein (R12193, EC 2.3.1.-). Catalysed by Kdo2-lipid IVA lauroyltransferase/acyltransferase: htrB.
* Acyl-[acyl-carrier protein] <=> Acyl phosphate. Acyl-[acyl-carrier protein] + Orthophosphate <=> Acyl phosphate + Acyl-carrier protein (R12240, EC 2.3.1.274). Catalysed by phosphate acyltransferase: plsX (K08M4_10190).
* Daidzin <=> Daidzein. Daidzin + H2O <=> Daidzein + beta-D-Glucose (R13051, EC 3.2.1.21). Catalysed by beta-glucosidase: bglX; beta-glucosidase: bglB.
* Acyl-[acyl-carrier protein] + Malonyl-[acyl-carrier protein] <=> 3-Oxoacyl-[acyl-carrier protein] + CO2 + Acyl-carrier protein (R02768, EC 2.3.1.179, 2.3.1.41). Catalysed by 3-oxoacyl-[acyl-carrier-protein] synthase I: fabF_2, fabB; 3-oxoacyl-[acyl-carrier-protein] synthase II: fabF_1, fabF_3.

Other genes on the map:
* K08M4_15380: hypothetical protein [K00404; EC 7.1.1.9]
* K08M4_38610: hypothetical protein [K00404; EC 7.1.1.9]
* K08M4_15370: Cytochrome C oxidase, mono-heme subunit/FixO [K00405]
* K08M4_38620: Cytochrome C oxidase, mono-heme subunit/FixO [K00405]
* ccoP2 (K08M4_15350): Cbb3-type cytochrome c oxidase subunit CcoP2 [K00406]
* K08M4_15360: Cbb3-type cytochrome oxidase component FixQ [K00407]
* petA (K08M4_25360): Ubiquinol-cytochrome c reductase iron-sulfur subunit [K00411; EC 7.1.1.8]
* petB (K08M4_25350): Cytochrome b [K00412]
* fbcH (K08M4_25340): Cytochrome b/c1 [K00413]
* cydX (K08M4_11100): Cytochrome bd-I ubiquinol oxidase subunit X [K00424; EC 7.1.1.7]
* K08M4_35550: Fatty acid desaturase [K00507; EC 1.14.19.1]
* atpB (K08M4_29820): ATP synthase subunit a [K02108]
* atpF (K08M4_29800): ATP synthase subunit b [K02109]
* atpE (K08M4_29810): ATP synthase subunit c [K02110]
* atpA (K08M4_29780): ATP synthase subunit alpha [K02111; EC 7.1.2.2, 7.2.2.1]
* atpD (K08M4_29760): ATP synthase subunit beta [K02112; EC 7.1.2.2, 7.2.2.1]
* atpH (K08M4_29790): ATP synthase subunit delta [K02113]
* atpC (K08M4_29750): ATP synthase epsilon chain [K02114]
* atpG (K08M4_29770): ATP synthase gamma chain [K02115]
* ctaG (K08M4_33380): Cytochrome c oxidase assembly protein CtaG [K02258]
* ctaD (K08M4_33370): Cytochrome c oxidase subunit 1 [K02274; EC 7.1.1.9]
* ctaC (K08M4_33360): Cytochrome c oxidase subunit 2 precursor [K02275; EC 7.1.1.9]
* ctaE (K08M4_33390): Cytochrome c oxidase subunit 3 [K02276; EC 7.1.1.9]
* nagB (K08M4_42900): Glucosamine-6-phosphate deaminase [K02564; EC 3.5.99.6]
* rfaF (K08M4_27930): ADP-heptose--LPS heptosyltransferase 2 [K02843; EC 2.4.99.24]
* rfaQ_2 (K08M4_27880): Lipopolysaccharide core heptosyltransferase RfaQ [K02849; EC 2.4.99.25]
* torC (K08M4_18830): Cytochrome c-type protein TorC [K03532]
* torD (K08M4_10890): Chaperone protein TorD [K03533]
* ftsI (K08M4_25240): Peptidoglycan synthase FtsI precursor [K03587; EC 3.4.16.4]
* ndh (K08M4_19810): NADH dehydrogenase [K03885; EC 1.6.5.9]
* mrcB (K08M4_05760): Penicillin-binding protein 1B [K05365; EC 2.4.99.28, 3.4.16.4]
* mrcA (K08M4_02420): Penicillin-binding protein 1A [K05366; EC 2.4.99.28, 3.4.16.4]
* spoVD (K08M4_07200): Stage V sporulation protein D [K05515; EC 3.4.16.4]
* pbp (K08M4_37220): Beta-lactam-inducible penicillin-binding protein [K05515; EC 3.4.16.4]
* dacA_1 (K08M4_07170): D-alanyl-D-alanine carboxypeptidase DacA precursor [K07258; EC 3.4.16.4]
* dacA_2 (K08M4_35130): D-alanyl-D-alanine carboxypeptidase DacA precursor [K07258; EC 3.4.16.4]
* dacB (K08M4_06070): D-alanyl-D-alanine carboxypeptidase DacB precursor [K07259; EC 3.4.16.4, 3.4.21.-]
* K08M4_06310: SCP-2 sterol transfer family protein [K24843]

Modules complete in this genome:
* Valine/isoleucine biosynthesis, pyruvate => valine / 2-oxobutanoate => isoleucine (M00019)
* Serine biosynthesis, glycerate-3P => serine (M00020)
* Cysteine biosynthesis, serine => cysteine (M00021)
* Shikimate pathway, phosphoenolpyruvate + erythrose-4P => chorismate (M00022)
* Tryptophan biosynthesis, chorismate => tryptophan (M00023)
* Phenylalanine biosynthesis, chorismate => phenylpyruvate => phenylalanine (M00024)
* Tyrosine biosynthesis, chorismate => HPP => tyrosine (M00025)
* Riboflavin biosynthesis, plants and bacteria, GTP => riboflavin/FMN/FAD (M00125)
* Tetrahydrofolate biosynthesis, GTP => THF (M00126)
* Fumarate reductase, prokaryotes (M00150)
* Histidine biosynthesis, PRPP => histidine (M00026)
* Ornithine biosynthesis, glutamate => ornithine (M00028)
* Thiamine biosynthesis, prokaryotes, AIR (+ DXP/tyrosine) => TMP/TPP (M00127)
* De novo purine biosynthesis, PRPP + glutamine => IMP (M00048)
* Adenine ribonucleotide biosynthesis, IMP => ADP,ATP (M00049)
* Guanine ribonucleotide biosynthesis, IMP => GDP,GTP (M00050)
* De novo pyrimidine biosynthesis, glutamine (+ PRPP) => UMP (M00051)
* Pyrimidine ribonucleotide biosynthesis, UMP => UDP/UTP,CDP/CTP (M00052)
* Cytochrome c oxidase, cbb3-type (M00156)
* Ectoine biosynthesis, aspartate => ectoine (M00033)
* Deoxyribonucleotide biosynthesis, ADP/GDP/CDP/UDP => dATP/dGTP/dCTP/dUTP (M00053)
* beta-Oxidation, acyl-CoA synthesis (M00086)
* KDO2-lipid A biosynthesis, Raetz pathway, LpxL-LpxM type (M00060)
* CMP-KDO biosynthesis, ribulose-5P => CMP-KDO (M00063)
* ADP-LDmanHep biosynthesis, sedoheptulose-7P => ADP-LDmanHep (M00064)
* C1-unit interconversion, prokaryotes (M00140)
* Cytochrome bd ubiquinol oxidase (M00153)
* Tyrosine degradation, tyrosine => homogentisate (M00044)
* Histidine degradation, histidine => N-formiminoglutamate => glutamate (M00045)
* Succinate dehydrogenase, prokaryotes (M00149)
* Citrate cycle, first carbon oxidation, oxaloacetate => 2-oxoglutarate (M00010)
* Citrate cycle, second carbon oxidation, 2-oxoglutarate => oxaloacetate (M00011)
* Glyoxylate cycle (M00012)
* Glycolysis, core module involving three-carbon compounds (M00002)
* Gluconeogenesis, oxaloacetate => fructose-6P (M00003)
* Pentose phosphate pathway (Pentose phosphate cycle) (M00004)
* PRPP biosynthesis, ribose-5P => PRPP (M00005)
* Pentose phosphate pathway, oxidative phase, glucose-6P => ribulose-5P (M00006)
* NAD biosynthesis, aspartate => quinolinate => NAD (M00115)
* Menaquinone biosynthesis, chorismate (+ polyprenyl-PP) => menaquinol (M00116)
* Ubiquinone biosynthesis, prokaryotes, chorismate (+ polyprenyl-PP) => ubiquinol (M00117)
* Glutathione biosynthesis, glutamate => glutathione (M00118)
* Pentose phosphate pathway, non-oxidative phase, fructose-6P => ribose-5P (M00007)
* Citrate cycle (TCA cycle, Krebs cycle) (M00009)
* Proline biosynthesis, glutamate => proline (M00015)
* Lysine biosynthesis, succinyl-DAP pathway, aspartate => lysine (M00016)
* Methionine biosynthesis, aspartate => homoserine => methionine (M00017)
* Threonine biosynthesis, aspartate => homoserine => threonine (M00018)
* Coenzyme A biosynthesis, pantothenate => CoA (M00120)
* Heme biosynthesis, plants and bacteria, glutamate => heme (M00121)
* Cobalamin biosynthesis, cobyrinate a,c-diamide => cobalamin (M00122)
* Biotin biosynthesis, pimeloyl-ACP/CoA => biotin (M00123)
* Pyridoxal phosphate biosynthesis, erythrose-4P => pyridoxal-P (M00124)
* Assimilatory sulfate reduction, sulfate => H2S (M00176)
* Cytochrome bc1 complex respiratory unit (M00151)
* Cytochrome c oxidase, prokaryotes (M00155)
* Ascorbate degradation, ascorbate => D-xylulose-5P (M00550)
* Betaine biosynthesis, choline => betaine (M00555)
* Glycine cleavage system (M00621)
* Dissimilatory nitrate reduction, nitrate => ammonia (M00530)
* Isoleucine biosynthesis, threonine => 2-oxobutanoate => isoleucine (M00570)
* F-type ATPase, prokaryotes and chloroplasts (M00157)
* Phosphate acetyltransferase-acetate kinase pathway, acetyl-CoA => acetate (M00579)
* Leucine biosynthesis, 2-oxoisovalerate => 2-oxoisocaproate (M00432)
* Fatty acid biosynthesis, initiation (M00082)
* Fatty acid biosynthesis, elongation (M00083)
* CAM (Crassulacean acid metabolism), dark (M00168)
* Pyruvate oxidation, pyruvate => acetyl-CoA (M00307)
* beta-Oxidation (M00087)
* Phosphatidylethanolamine (PE) biosynthesis, PA => PS => PE (M00093)
* Arginine biosynthesis, ornithine => arginine (M00844)
* Glycogen degradation, glycogen => glucose-6P (M00855)
* dTDP-L-Rha biosynthesis, Glc-1P => dTDP-L-Rha (M00793)
* Glycogen biosynthesis, glucose-1P => glycogen/starch (M00854)
* Lipoic acid biosynthesis, plants and bacteria, octanoyl-ACP => dihydrolipoyl-E2/H (M00881)
* Molybdenum cofactor biosynthesis, GTP => molybdenum cofactor (M00880)
* Proline degradation, proline => glutamate (M00970)
* UDP-GlcNAc biosynthesis, prokaryotes, Fru-6P => UDP-GlcNAc (M00909)
* Thiamine salvage pathway, HMP/HET => TMP (M00899)
* Ubiquinone biosynthesis, O2-independent, prokaryotes, chorismate (+ polyprenyl-PP) => ubiquinol (M00989)
* UDP-MurNAc biosynthesis, Fru-6P => UDP-MurNAc (M00995)
* PreQ1 biosynthesis, GTP => 7-Aminomethyl-7-deazaguanine (M00988)
* UDP-QuiNAc biosynthesis, UDP-GlcNAc => UDP-QuiNAc (M01009)
* Methylcitrate cycle (M00982)
* GDP-Man biosynthesis, Fru-6P => GDP-Man (M01000)

Related pathways:
* Glycolysis / Gluconeogenesis; Citrate cycle (TCA cycle); Pentose phosphate pathway; Pentose and glucuronate interconversions; Fructose and mannose metabolism; Galactose metabolism; Ascorbate and aldarate metabolism; Fatty acid biosynthesis; Fatty acid degradation; Mycolic acid biosynthesis; Ubiquinone and other terpenoid-quinone biosynthesis; Oxidative phosphorylation; Arginine biosynthesis; Purine metabolism; Pyrimidine metabolism; Alanine, aspartate and glutamate metabolism; Glycine, serine and threonine metabolism; Monobactam biosynthesis; Cysteine and methionine metabolism; Valine, leucine and isoleucine degradation; Valine, leucine and isoleucine biosynthesis; Lysine biosynthesis; Lysine degradation; Arginine and proline metabolism; Carbapenem biosynthesis; Histidine metabolism; Tyrosine metabolism; Phenylalanine metabolism; Benzoate degradation; Tryptophan metabolism; Phenylalanine, tyrosine and tryptophan biosynthesis; Novobiocin biosynthesis; beta-Alanine metabolism; Taurine and hypotaurine metabolism; Phosphonate and phosphinate metabolism; Selenocompound metabolism; Cyanoamino acid metabolism; D-Amino acid metabolism; Glutathione metabolism; Starch and sucrose metabolism; Other glycan degradation; Amino sugar and nucleotide sugar metabolism; Streptomycin biosynthesis; Polyketide sugar unit biosynthesis; Acarbose and validamycin biosynthesis; Lipopolysaccharide biosynthesis; O-Antigen nucleotide sugar biosynthesis; Exopolysaccharide biosynthesis; Peptidoglycan biosynthesis; Teichoic acid biosynthesis; Glycerolipid metabolism; Inositol phosphate metabolism; Glycerophospholipid metabolism; alpha-Linolenic acid metabolism; Sphingolipid metabolism; Pyruvate metabolism; Chloroalkane and chloroalkene degradation; Naphthalene degradation; Aminobenzoate degradation; Glyoxylate and dicarboxylate metabolism; Nitrotoluene degradation; Propanoate metabolism; Styrene degradation; Butanoate metabolism; C5-Branched dibasic acid metabolism; One carbon pool by folate; Methane metabolism; Carbon fixation by Calvin cycle; Other carbon fixation pathways; Thiamine metabolism; Riboflavin metabolism; Vitamin B6 metabolism; Nicotinate and nicotinamide metabolism; Pantothenate and CoA biosynthesis; Biotin metabolism; Lipoic acid metabolism; Folate biosynthesis; Porphyrin metabolism; Terpenoid backbone biosynthesis; Pinene, camphor and geraniol degradation; Nitrogen metabolism; Sulfur metabolism; Caprolactam degradation; Degradation of flavonoids; Biosynthesis of various plant secondary metabolites; Biosynthesis of unsaturated fatty acids
